Organism: Homo sapiens
Category: Metabolic

Reactions
1. NADH + Dihydroxyacetone phosphate + Hydrogen Ion => NAD + Glycerol 3-phosphate; catalyst: Glycerol-3-phosphate dehydrogenase [NAD(+)], cytoplasmic (GPD1)
2. Glycerol 3-phosphate + cis-Vaccenoyl-CoA => Coenzyme A + LPA(18:1(11Z)/0:0); catalyst: Glycerol-3-phosphate acyltransferase 1, mitochondrial (GPAM)
3. LPA(18:1(11Z)/0:0) + cis-Vaccenoyl-CoA => Coenzyme A + PA(18:1(11Z)/18:1(11Z)); catalyst: 1-acyl-sn-glycerol-3-phosphate acyltransferase alpha (AGPAT1)
4. Water + PA(18:1(11Z)/18:1(11Z)) => Phosphate + DG(18:1(11Z)/18:1(11Z)/0:0); catalyst: Phosphatidate phosphatase LPIN1 (LPIN1)
5. DG(18:1(11Z)/18:1(11Z)/0:0) + cis-Vaccenoyl-CoA => Coenzyme A + TG(18:1(11Z)/18:1(11Z)/18:1(11Z)); catalyst: Diacylglycerol O-acyltransferase 1 (DGAT1)

Linked pathways
Glycolysis via Dihydroxyacetone phosphate

Proteins
Glycerol-3-phosphate acyltransferase 1, mitochondrial (GPAM, Q9HCL2); Glycerol-3-phosphate dehydrogenase [NAD(+)], cytoplasmic (GPD1, P21695); 1-acyl-sn-glycerol-3-phosphate acyltransferase alpha (AGPAT1, Q99943); Diacylglycerol O-acyltransferase 1 (DGAT1, O75907); Phosphatidate phosphatase LPIN1 (LPIN1, Q14693)

Metabolites
Coenzyme A; DG(18:1(11Z)/18:1(11Z)/0:0); Dihydroxyacetone phosphate; Glycerol 3-phosphate; Hydrogen Ion; LPA(18:1(11Z)/0:0); NAD; NADH; PA(18:1(11Z)/18:1(11Z)); Phosphate; TG(18:1(11Z)/18:1(11Z)/18:1(11Z)); Water; cis-Vaccenoyl-CoA

Description
A triglyceride (TG, triacylglycerol, TAG, or triacylglyceride) is an ester derived from glycerol and three fatty acids. Triglycerides are the main constituents of body fat in humans and other animals, as well as vegetable fat. They are also present in the blood to enable the bidirectional transference of adipose fat and blood glucose from the liver, and are a major component of human skin oils. (Wikipedia) De novo biosynthesis of triglycerides is also known as the phosphatidic acid pathway, and it is mainly associated with the liver and adipose tissue. All membrane-localized enzymes are coloured dark green in the image. First, dihydroxyacetone phosphate (or glycerone phosphate) from glycolysis is used by the cytosolic enzyme glycerol-3-phosphate dehydrogenase [NAD(+)] to synthesize sn-glycerol 3-phosphate. Second, the mitochondrial outer membrane enzyme glycerol-3-phosphate acyltransferase esterifies an acyl-group to the sn-1 position of sn-glycerol 3-phosphate to form 1-acyl-sn-glycerol 3-phosphate (lysophosphatidic acid or LPA). The next three steps are localized to the endoplasmic reticulum membrane. The enzyme 1-acyl-sn-glycerol-3-phosphate acyltransferase converts LPA into phosphatidic acid (1,2-diacyl-sn-glycerol 3-phosphate) by esterifying an acyl-group to the sn-2 position of the glycerol backbone. Next, magnesium-dependent phosphatidate phosphatase catalyzes the conversion of phosphatidic acid into diacylglycerol. Last, the enzyme diacylglycerol O-acyltransferase synthesizes triacylglycerol from diacylglycerol and a fatty acyl-CoA.

References
PMID 18238778, PMID 21873652, PMID 16214399, PMID 8944226, PMID 24549054, PMID 7772607, PMID 14702039, PMID 17974005

Pathway: De Novo Triacylglycerol Biosynthesis TG(18:1(11Z)/18:1(11Z)/18:1(11Z)) (SMP0021813, PW022688)